One subsystem of Path2Models BMID000000141471, a genome-scale metabolic model of Streptococcus pseudopneumoniae (strain IS7493): 1 reaction and 1 gene.
The model assigns no subsystems; reactions are grouped by the KEGG pathway of their KEGG reaction, so a group may be only a fragment of its pathway. Arrows are two-way because the pipeline did not curate directions.

1. delta2-isopentenyl-diphosphate:tRNA isopentenyltransferase, EC 2.5.1.75, 2.5.1.8
   Dimethylallyl diphosphate + polynucleotide ⇌ diphosphate(3-) + tRNA containing 6-isopentenyladenosine  (intracellular)
   Genes: miaA

Subsystem: Zeatin biosynthesis